# Fatty acid metabolism - Yersinia pestis Harbin35
KEGG pathway ypj01212
Organism: Yersinia pestis Harbin35 (Prokaryotes > Bacteria > Enterobacteria > Yersinia)
Projected from a reference pathway through KEGG orthologs, so not all of it need apply to this organism.
Class: Pathway map

## Fatty acid biosynthesis, elongation (module M00083, complete in this genome)
(1) Acetyl-[acyl-carrier protein] + Malonyl-[acyl-carrier protein] => Acetoacetyl-[acp]. Acetyl-[acyl-carrier protein] + Malonyl-[acyl-carrier protein] <=> Acetoacetyl-[acp] + CO2 + Acyl-carrier protein (R04355, EC 2.3.1.179, 2.3.1.41). Catalysed by 3-oxoacyl-[acyl-carrier-protein] synthase I: CH55_1084, fabB (CH55_17); 3-oxoacyl-[acyl-carrier-protein] synthase II: CH55_1117, fabF (CH55_176).
(2) Acetoacetyl-[acp] => (3R)-3-Hydroxybutanoyl-[acyl-carrier protein]. (3R)-3-Hydroxybutanoyl-[acyl-carrier protein] + NADP+ <=> Acetoacetyl-[acp] + NADPH + H+ (R04533, EC 1.1.1.100). Catalysed by 3-oxoacyl-[acyl-carrier protein] reductase: CH55_1083, fabG (CH55_174).
(3) (3R)-3-Hydroxybutanoyl-[acyl-carrier protein] => But-2-enoyl-[acyl-carrier protein]. (3R)-3-Hydroxybutanoyl-[acyl-carrier protein] <=> But-2-enoyl-[acyl-carrier protein] + H2O (R04428, EC 4.2.1.59). Catalysed by 3-hydroxyacyl-[acyl-carrier protein] dehydratase / trans-2-decenoyl-[acyl-carrier protein] isomerase: fabA (CH55_1111); 3-hydroxyacyl-[acyl-carrier-protein] dehydratase: CH55_1085, fabZ (CH55_3805).
(4) But-2-enoyl-[acyl-carrier protein] => Butyryl-[acp]. Butyryl-[acp] + NAD+ <=> But-2-enoyl-[acyl-carrier protein] + NADH + H+ (R04429, EC 1.3.1.9). Catalysed by enoyl-[acyl-carrier protein] reductase / trans-2-enoyl-CoA reductase (NAD+): CH55_2786.
(5) Butyryl-[acp] + Malonyl-[acyl-carrier protein] => 3-Oxohexanoyl-[acp]. Butyryl-[acp] + Malonyl-[acyl-carrier protein] <=> 3-Oxohexanoyl-[acp] + CO2 + Acyl-carrier protein (R04952, EC 2.3.1.179, 2.3.1.41). Catalysed by 3-oxoacyl-[acyl-carrier-protein] synthase I: CH55_1084, fabB; 3-oxoacyl-[acyl-carrier-protein] synthase II: CH55_1117, fabF.
(6) 3-Oxohexanoyl-[acp] => (3R)-3-Hydroxyhexanoyl-[acyl-carrier protein]. (3R)-3-Hydroxyhexanoyl-[acyl-carrier protein] + NADP+ <=> 3-Oxohexanoyl-[acp] + NADPH + H+ (R04953, EC 1.1.1.100). Catalysed by 3-oxoacyl-[acyl-carrier protein] reductase: CH55_1083, fabG.
(7) (3R)-3-Hydroxyhexanoyl-[acyl-carrier protein] => trans-Hex-2-enoyl-[acp]. (3R)-3-Hydroxyhexanoyl-[acyl-carrier protein] <=> trans-Hex-2-enoyl-[acp] + H2O (R04954, EC 4.2.1.59). Catalysed by 3-hydroxyacyl-[acyl-carrier protein] dehydratase / trans-2-decenoyl-[acyl-carrier protein] isomerase: fabA; 3-hydroxyacyl-[acyl-carrier-protein] dehydratase: CH55_1085, fabZ.
(8) trans-Hex-2-enoyl-[acp] => Hexanoyl-[acp]. Hexanoyl-[acp] + NAD+ <=> trans-Hex-2-enoyl-[acp] + NADH + H+ (R04955, EC 1.3.1.9). Catalysed by enoyl-[acyl-carrier protein] reductase / trans-2-enoyl-CoA reductase (NAD+): CH55_2786.
(9) Hexanoyl-[acp] + Malonyl-[acyl-carrier protein] => 3-Oxooctanoyl-[acp]. Hexanoyl-[acp] + Malonyl-[acyl-carrier protein] <=> 3-Oxooctanoyl-[acp] + CO2 + Acyl-carrier protein (R04957, EC 2.3.1.179, 2.3.1.41). Catalysed by 3-oxoacyl-[acyl-carrier-protein] synthase I: CH55_1084, fabB; 3-oxoacyl-[acyl-carrier-protein] synthase II: CH55_1117, fabF.
(10) 3-Oxooctanoyl-[acp] => (3R)-3-Hydroxyoctanoyl-[acyl-carrier protein]. (3R)-3-Hydroxyoctanoyl-[acyl-carrier protein] + NADP+ <=> 3-Oxooctanoyl-[acp] + NADPH + H+ (R04536, EC 1.1.1.100). Catalysed by 3-oxoacyl-[acyl-carrier protein] reductase: CH55_1083, fabG.
(11) (3R)-3-Hydroxyoctanoyl-[acyl-carrier protein] => trans-Oct-2-enoyl-[acp]. (3R)-3-Hydroxyoctanoyl-[acyl-carrier protein] <=> trans-Oct-2-enoyl-[acp] + H2O (R04537, EC 4.2.1.59). Catalysed by 3-hydroxyacyl-[acyl-carrier protein] dehydratase / trans-2-decenoyl-[acyl-carrier protein] isomerase: fabA; 3-hydroxyacyl-[acyl-carrier-protein] dehydratase: CH55_1085, fabZ.
(12) trans-Oct-2-enoyl-[acp] => Octanoyl-[acp]. Octanoyl-[acp] + NAD+ <=> trans-Oct-2-enoyl-[acp] + NADH + H+ (R04958, EC 1.3.1.9). Catalysed by enoyl-[acyl-carrier protein] reductase / trans-2-enoyl-CoA reductase (NAD+): CH55_2786.
(13) Octanoyl-[acp] + Malonyl-[acyl-carrier protein] => 3-Oxodecanoyl-[acp]. Octanoyl-[acp] + Malonyl-[acyl-carrier protein] <=> 3-Oxodecanoyl-[acp] + CO2 + Acyl-carrier protein (R04960, EC 2.3.1.179, 2.3.1.41). Catalysed by 3-oxoacyl-[acyl-carrier-protein] synthase I: CH55_1084, fabB; 3-oxoacyl-[acyl-carrier-protein] synthase II: CH55_1117, fabF.
(14) 3-Oxodecanoyl-[acp] => (3R)-3-Hydroxydecanoyl-[acyl-carrier protein]. (3R)-3-Hydroxydecanoyl-[acyl-carrier protein] + NADP+ <=> 3-Oxodecanoyl-[acp] + NADPH (R04534, EC 1.1.1.100). Catalysed by 3-oxoacyl-[acyl-carrier protein] reductase: CH55_1083, fabG.
(15) (3R)-3-Hydroxydecanoyl-[acyl-carrier protein] => trans-Dec-2-enoyl-[acp]. (3R)-3-Hydroxydecanoyl-[acyl-carrier protein] <=> trans-Dec-2-enoyl-[acp] + H2O (R04535, EC 4.2.1.59). Catalysed by 3-hydroxyacyl-[acyl-carrier protein] dehydratase / trans-2-decenoyl-[acyl-carrier protein] isomerase: fabA; 3-hydroxyacyl-[acyl-carrier-protein] dehydratase: CH55_1085, fabZ.
(16) trans-Dec-2-enoyl-[acp] => Decanoyl-[acp]. Decanoyl-[acp] + NAD+ <=> trans-Dec-2-enoyl-[acp] + NADH + H+ (R04961, EC 1.3.1.9). Catalysed by enoyl-[acyl-carrier protein] reductase / trans-2-enoyl-CoA reductase (NAD+): CH55_2786.
(17) Decanoyl-[acp] + Malonyl-[acyl-carrier protein] => 3-Oxododecanoyl-[acp]. Decanoyl-[acp] + Malonyl-[acyl-carrier protein] <=> 3-Oxododecanoyl-[acp] + CO2 + Acyl-carrier protein (R04963, EC 2.3.1.179, 2.3.1.41). Catalysed by 3-oxoacyl-[acyl-carrier-protein] synthase I: CH55_1084, fabB; 3-oxoacyl-[acyl-carrier-protein] synthase II: CH55_1117, fabF.
(18) 3-Oxododecanoyl-[acp] => (3R)-3-Hydroxydodecanoyl-[acyl-carrier protein]. (3R)-3-Hydroxydodecanoyl-[acyl-carrier protein] + NADP+ <=> 3-Oxododecanoyl-[acp] + NADPH + H+ (R04964, EC 1.1.1.100). Catalysed by 3-oxoacyl-[acyl-carrier protein] reductase: CH55_1083, fabG.
(19) (3R)-3-Hydroxydodecanoyl-[acyl-carrier protein] => trans-Dodec-2-enoyl-[acp]. (3R)-3-Hydroxydodecanoyl-[acyl-carrier protein] <=> trans-Dodec-2-enoyl-[acp] + H2O (R04965, EC 4.2.1.59). Catalysed by 3-hydroxyacyl-[acyl-carrier protein] dehydratase / trans-2-decenoyl-[acyl-carrier protein] isomerase: fabA; 3-hydroxyacyl-[acyl-carrier-protein] dehydratase: CH55_1085, fabZ.
(20) trans-Dodec-2-enoyl-[acp] => Dodecanoyl-[acyl-carrier protein]. Dodecanoyl-[acyl-carrier protein] + NAD+ <=> trans-Dodec-2-enoyl-[acp] + NADH + H+ (R04724, EC 1.3.1.9). Catalysed by enoyl-[acyl-carrier protein] reductase / trans-2-enoyl-CoA reductase (NAD+): CH55_2786.
(21) Dodecanoyl-[acyl-carrier protein] + Malonyl-[acyl-carrier protein] => 3-Oxotetradecanoyl-[acp]. Dodecanoyl-[acyl-carrier protein] + Malonyl-[acyl-carrier protein] <=> 3-Oxotetradecanoyl-[acp] + CO2 + Acyl-carrier protein (R04726, EC 2.3.1.179, 2.3.1.41). Catalysed by 3-oxoacyl-[acyl-carrier-protein] synthase I: CH55_1084, fabB; 3-oxoacyl-[acyl-carrier-protein] synthase II: CH55_1117, fabF.
(22) 3-Oxotetradecanoyl-[acp] => (3R)-3-Hydroxytetradecanoyl-[acyl-carrier protein]. (3R)-3-Hydroxytetradecanoyl-[acyl-carrier protein] + NADP+ <=> 3-Oxotetradecanoyl-[acp] + NADPH + H+ (R04566, EC 1.1.1.100). Catalysed by 3-oxoacyl-[acyl-carrier protein] reductase: CH55_1083, fabG.
(23) (3R)-3-Hydroxytetradecanoyl-[acyl-carrier protein] => trans-Tetradec-2-enoyl-[acp]. (3R)-3-Hydroxytetradecanoyl-[acyl-carrier protein] <=> trans-Tetradec-2-enoyl-[acp] + H2O (R04568, EC 4.2.1.59). Catalysed by 3-hydroxyacyl-[acyl-carrier protein] dehydratase / trans-2-decenoyl-[acyl-carrier protein] isomerase: fabA; 3-hydroxyacyl-[acyl-carrier-protein] dehydratase: CH55_1085, fabZ.
(24) trans-Tetradec-2-enoyl-[acp] => Tetradecanoyl-[acp]. Tetradecanoyl-[acp] + NAD+ <=> trans-Tetradec-2-enoyl-[acp] + NADH + H+ (R04966, EC 1.3.1.9). Catalysed by enoyl-[acyl-carrier protein] reductase / trans-2-enoyl-CoA reductase (NAD+): CH55_2786.
(25) Tetradecanoyl-[acp] + Malonyl-[acyl-carrier protein] => 3-Oxohexadecanoyl-[acp]. Tetradecanoyl-[acp] + Malonyl-[acyl-carrier protein] <=> 3-Oxohexadecanoyl-[acp] + CO2 + Acyl-carrier protein (R04968, EC 2.3.1.179, 2.3.1.41). Catalysed by 3-oxoacyl-[acyl-carrier-protein] synthase I: CH55_1084, fabB; 3-oxoacyl-[acyl-carrier-protein] synthase II: CH55_1117, fabF.
(26) 3-Oxohexadecanoyl-[acp] => (3R)-3-Hydroxypalmitoyl-[acyl-carrier protein]. (3R)-3-Hydroxypalmitoyl-[acyl-carrier protein] + NADP+ <=> 3-Oxohexadecanoyl-[acp] + NADPH + H+ (R04543, EC 1.1.1.100). Catalysed by 3-oxoacyl-[acyl-carrier protein] reductase: CH55_1083, fabG.
(27) (3R)-3-Hydroxypalmitoyl-[acyl-carrier protein] => trans-Hexadec-2-enoyl-[acp]. (3R)-3-Hydroxypalmitoyl-[acyl-carrier protein] <=> trans-Hexadec-2-enoyl-[acp] + H2O (R04544, EC 4.2.1.59). Catalysed by 3-hydroxyacyl-[acyl-carrier protein] dehydratase / trans-2-decenoyl-[acyl-carrier protein] isomerase: fabA; 3-hydroxyacyl-[acyl-carrier-protein] dehydratase: CH55_1085, fabZ.
(28) trans-Hexadec-2-enoyl-[acp] => Hexadecanoyl-[acp]. Hexadecanoyl-[acp] + NAD+ <=> trans-Hexadec-2-enoyl-[acp] + NADH + H+ (R04969, EC 1.3.1.9). Catalysed by enoyl-[acyl-carrier protein] reductase / trans-2-enoyl-CoA reductase (NAD+): CH55_2786.

## beta-Oxidation (module M00087, complete in this genome)
(1) Palmitoyl-CoA => trans-Hexadec-2-enoyl-CoA. Palmitoyl-CoA + FAD <=> trans-Hexadec-2-enoyl-CoA + FADH2 (R01279, EC 1.3.99.-). Catalysed by acyl-CoA dehydrogenase: CH55_1817.
(2) trans-Hexadec-2-enoyl-CoA <=> (S)-3-Hydroxyhexadecanoyl-CoA. (S)-3-Hydroxyhexadecanoyl-CoA <=> trans-Hexadec-2-enoyl-CoA + H2O (R04738, EC 4.2.1.17). Catalysed by 3-hydroxyacyl-CoA dehydrogenase / enoyl-CoA hydratase / 3-hydroxybutyryl-CoA epimerase: fadJ (CH55_7); 3-hydroxyacyl-CoA dehydrogenase / enoyl-CoA hydratase / 3-hydroxybutyryl-CoA epimerase / enoyl-CoA isomerase: fadB (CH55_3250).
(3) (S)-3-Hydroxyhexadecanoyl-CoA <=> 3-Oxopalmitoyl-CoA. (S)-3-Hydroxyhexadecanoyl-CoA + NAD+ <=> 3-Oxopalmitoyl-CoA + NADH + H+ (R04737, EC 1.1.1.35). Catalysed by 3-hydroxyacyl-CoA dehydrogenase / enoyl-CoA hydratase / 3-hydroxybutyryl-CoA epimerase: fadJ; 3-hydroxyacyl-CoA dehydrogenase / enoyl-CoA hydratase / 3-hydroxybutyryl-CoA epimerase / enoyl-CoA isomerase: fadB.
(4) 3-Oxopalmitoyl-CoA <=> Tetradecanoyl-CoA + Acetyl-CoA. Tetradecanoyl-CoA + Acetyl-CoA <=> CoA + 3-Oxopalmitoyl-CoA (R03991, EC 2.3.1.16). Catalysed by acetyl-CoA acyltransferase: fadA (CH55_3249), fadI (CH55_6).
(5) Tetradecanoyl-CoA => trans-Tetradec-2-enoyl-CoA. Tetradecanoyl-CoA + FAD <=> trans-Tetradec-2-enoyl-CoA + FADH2 (R03990, EC 1.3.99.-). Catalysed by acyl-CoA dehydrogenase: CH55_1817.
(6) trans-Tetradec-2-enoyl-CoA <=> (S)-3-Hydroxytetradecanoyl-CoA. (S)-3-Hydroxytetradecanoyl-CoA <=> trans-Tetradec-2-enoyl-CoA + H2O (R04740, EC 4.2.1.17). Catalysed by 3-hydroxyacyl-CoA dehydrogenase / enoyl-CoA hydratase / 3-hydroxybutyryl-CoA epimerase: fadJ; 3-hydroxyacyl-CoA dehydrogenase / enoyl-CoA hydratase / 3-hydroxybutyryl-CoA epimerase / enoyl-CoA isomerase: fadB.
(7) (S)-3-Hydroxytetradecanoyl-CoA <=> 3-Oxotetradecanoyl-CoA. (S)-3-Hydroxytetradecanoyl-CoA + NAD+ <=> 3-Oxotetradecanoyl-CoA + NADH (R04739, EC 1.1.1.35). Catalysed by 3-hydroxyacyl-CoA dehydrogenase / enoyl-CoA hydratase / 3-hydroxybutyryl-CoA epimerase: fadJ; 3-hydroxyacyl-CoA dehydrogenase / enoyl-CoA hydratase / 3-hydroxybutyryl-CoA epimerase / enoyl-CoA isomerase: fadB.
(8) 3-Oxotetradecanoyl-CoA <=> Lauroyl-CoA + Acetyl-CoA. Lauroyl-CoA + Acetyl-CoA <=> CoA + 3-Oxotetradecanoyl-CoA (R03858, EC 2.3.1.16). Catalysed by acetyl-CoA acyltransferase: fadA, fadI.
(9) Lauroyl-CoA => 2-trans-Dodecenoyl-CoA. Lauroyl-CoA + FAD <=> 2-trans-Dodecenoyl-CoA + FADH2 (R03857, EC 1.3.99.-). Catalysed by acyl-CoA dehydrogenase: CH55_1817.
(10) 2-trans-Dodecenoyl-CoA <=> (S)-3-Hydroxydodecanoyl-CoA. (S)-3-Hydroxydodecanoyl-CoA <=> 2-trans-Dodecenoyl-CoA + H2O (R04170, EC 4.2.1.17). Catalysed by 3-hydroxyacyl-CoA dehydrogenase / enoyl-CoA hydratase / 3-hydroxybutyryl-CoA epimerase: fadJ; 3-hydroxyacyl-CoA dehydrogenase / enoyl-CoA hydratase / 3-hydroxybutyryl-CoA epimerase / enoyl-CoA isomerase: fadB.
(11) (S)-3-Hydroxydodecanoyl-CoA <=> 3-Oxododecanoyl-CoA. (S)-3-Hydroxydodecanoyl-CoA + NAD+ <=> 3-Oxododecanoyl-CoA + NADH + H+ (R04741, EC 1.1.1.35). Catalysed by 3-hydroxyacyl-CoA dehydrogenase / enoyl-CoA hydratase / 3-hydroxybutyryl-CoA epimerase: fadJ; 3-hydroxyacyl-CoA dehydrogenase / enoyl-CoA hydratase / 3-hydroxybutyryl-CoA epimerase / enoyl-CoA isomerase: fadB.
(12) 3-Oxododecanoyl-CoA <=> Decanoyl-CoA + Acetyl-CoA. Decanoyl-CoA + Acetyl-CoA <=> CoA + 3-Oxododecanoyl-CoA (R04742, EC 2.3.1.16). Catalysed by acetyl-CoA acyltransferase: fadA, fadI.
(13) Decanoyl-CoA => trans-Dec-2-enoyl-CoA. Decanoyl-CoA + FAD <=> trans-Dec-2-enoyl-CoA + FADH2 (R04754, EC 1.3.99.-). Catalysed by acyl-CoA dehydrogenase: CH55_1817.
(14) trans-Dec-2-enoyl-CoA <=> (S)-Hydroxydecanoyl-CoA. (S)-Hydroxydecanoyl-CoA <=> trans-Dec-2-enoyl-CoA + H2O (R04744, EC 4.2.1.17). Catalysed by 3-hydroxyacyl-CoA dehydrogenase / enoyl-CoA hydratase / 3-hydroxybutyryl-CoA epimerase: fadJ; 3-hydroxyacyl-CoA dehydrogenase / enoyl-CoA hydratase / 3-hydroxybutyryl-CoA epimerase / enoyl-CoA isomerase: fadB.
(15) (S)-Hydroxydecanoyl-CoA <=> 3-Oxodecanoyl-CoA. Reaction R04743. No gene is listed for this step.
(16) 3-Oxodecanoyl-CoA <=> Octanoyl-CoA + Acetyl-CoA. Octanoyl-CoA + Acetyl-CoA <=> CoA + 3-Oxodecanoyl-CoA (R03778, EC 2.3.1.16). Catalysed by acetyl-CoA acyltransferase: fadA, fadI.
(17) Octanoyl-CoA => trans-Oct-2-enoyl-CoA. Octanoyl-CoA + FAD <=> trans-Oct-2-enoyl-CoA + FADH2 (R03777, EC 1.3.99.-). Catalysed by acyl-CoA dehydrogenase: CH55_1817.
(18) trans-Oct-2-enoyl-CoA <=> (S)-3-Hydroxyoctanoyl-CoA. (S)-3-Hydroxyoctanoyl-CoA <=> trans-Oct-2-enoyl-CoA + H2O (R04746, EC 4.2.1.17). Catalysed by 3-hydroxyacyl-CoA dehydrogenase / enoyl-CoA hydratase / 3-hydroxybutyryl-CoA epimerase: fadJ; 3-hydroxyacyl-CoA dehydrogenase / enoyl-CoA hydratase / 3-hydroxybutyryl-CoA epimerase / enoyl-CoA isomerase: fadB.
(19) (S)-3-Hydroxyoctanoyl-CoA <=> 3-Oxooctanoyl-CoA. (S)-3-Hydroxyoctanoyl-CoA + NAD+ <=> 3-Oxooctanoyl-CoA + NADH + H+ (R04745, EC 1.1.1.35). Catalysed by 3-hydroxyacyl-CoA dehydrogenase / enoyl-CoA hydratase / 3-hydroxybutyryl-CoA epimerase: fadJ; 3-hydroxyacyl-CoA dehydrogenase / enoyl-CoA hydratase / 3-hydroxybutyryl-CoA epimerase / enoyl-CoA isomerase: fadB.
(20) 3-Oxooctanoyl-CoA <=> Hexanoyl-CoA + Acetyl-CoA. Hexanoyl-CoA + Acetyl-CoA <=> CoA + 3-Oxooctanoyl-CoA (R04747, EC 2.3.1.16). Catalysed by acetyl-CoA acyltransferase: fadA, fadI.
(21) Hexanoyl-CoA => trans-Hex-2-enoyl-CoA. Hexanoyl-CoA + FAD <=> trans-Hex-2-enoyl-CoA + FADH2 (R04751, EC 1.3.99.-). Catalysed by acyl-CoA dehydrogenase: CH55_1817.
(22) trans-Hex-2-enoyl-CoA <=> (S)-Hydroxyhexanoyl-CoA. (S)-Hydroxyhexanoyl-CoA <=> trans-Hex-2-enoyl-CoA + H2O (R04749, EC 4.2.1.17). Catalysed by 3-hydroxyacyl-CoA dehydrogenase / enoyl-CoA hydratase / 3-hydroxybutyryl-CoA epimerase: fadJ; 3-hydroxyacyl-CoA dehydrogenase / enoyl-CoA hydratase / 3-hydroxybutyryl-CoA epimerase / enoyl-CoA isomerase: fadB.
(23) (S)-Hydroxyhexanoyl-CoA <=> 3-Oxohexanoyl-CoA. (S)-Hydroxyhexanoyl-CoA + NAD+ <=> 3-Oxohexanoyl-CoA + NADH + H+ (R04748, EC 1.1.1.35). Catalysed by 3-hydroxyacyl-CoA dehydrogenase / enoyl-CoA hydratase / 3-hydroxybutyryl-CoA epimerase: fadJ; 3-hydroxyacyl-CoA dehydrogenase / enoyl-CoA hydratase / 3-hydroxybutyryl-CoA epimerase / enoyl-CoA isomerase: fadB.
(24) 3-Oxohexanoyl-CoA <=> Butanoyl-CoA + Acetyl-CoA. Acetyl-CoA + Butanoyl-CoA <=> CoA + 3-Oxohexanoyl-CoA (R01177, EC 2.3.1.16). Catalysed by acetyl-CoA acyltransferase: fadA, fadI.
(25) Butanoyl-CoA <=> Crotonoyl-CoA. Butanoyl-CoA + FAD <=> FADH2 + Crotonoyl-CoA (R01175, EC 1.3.99.-). Catalysed by acyl-CoA dehydrogenase: CH55_1817.
(26) Crotonoyl-CoA <=> (S)-3-Hydroxybutanoyl-CoA. (S)-3-Hydroxybutanoyl-CoA <=> Crotonoyl-CoA + H2O (R03026, EC 4.2.1.17). Catalysed by 3-hydroxyacyl-CoA dehydrogenase / enoyl-CoA hydratase / 3-hydroxybutyryl-CoA epimerase: fadJ; 3-hydroxyacyl-CoA dehydrogenase / enoyl-CoA hydratase / 3-hydroxybutyryl-CoA epimerase / enoyl-CoA isomerase: fadB.
(27) (S)-3-Hydroxybutanoyl-CoA <=> Acetoacetyl-CoA. (S)-3-Hydroxybutanoyl-CoA + NAD+ <=> Acetoacetyl-CoA + NADH + H+ (R01975, EC 1.1.1.35). Catalysed by 3-hydroxyacyl-CoA dehydrogenase / enoyl-CoA hydratase / 3-hydroxybutyryl-CoA epimerase: fadJ; 3-hydroxyacyl-CoA dehydrogenase / enoyl-CoA hydratase / 3-hydroxybutyryl-CoA epimerase / enoyl-CoA isomerase: fadB.
(28) Acetoacetyl-CoA <=> Acetyl-CoA. 2 Acetyl-CoA <=> CoA + Acetoacetyl-CoA (R00238, EC 2.3.1.16). Catalysed by acetyl-CoA acyltransferase: fadA, fadI.

## Fatty acid biosynthesis, initiation (module M00082, complete in this genome)
(1) Acetyl-CoA => Malonyl-CoA. ATP + Acetyl-CoA + HCO3- <=> ADP + Orthophosphate + Malonyl-CoA (R00742, EC 6.4.1.2). Catalysed by acetyl-CoA carboxylase, biotin carboxylase subunit: accC (CH55_2543); acetyl-CoA carboxylase carboxyl transferase subunit alpha: accA (CH55_3810); acetyl-CoA carboxylase carboxyl transferase subunit beta: accD (CH55_27); acetyl-CoA carboxylase biotin carboxyl carrier protein: accB (CH55_2542).
(2) Malonyl-CoA => Malonyl-[acyl-carrier protein]. Malonyl-CoA + Acyl-carrier protein <=> CoA + Malonyl-[acyl-carrier protein] (R01626, EC 2.3.1.39). Catalysed by [acyl-carrier-protein] S-malonyltransferase: pksC (CH55_1076), fabD (CH55_173).
(3) From the substrate of step 1: Acetyl-CoA => Acetyl-[acyl-carrier protein]. Reaction R01624. No gene is listed for this step.
(4) Acetyl-[acyl-carrier protein] + Malonyl-[acyl-carrier protein] => Acetoacetyl-[acp]. Reaction R04355 (CH55_1084, fabB, CH55_1117, fabF), as in step 1 of module M00083.
  Alternative to steps 3-4: Acetyl-CoA + Malonyl-[acyl-carrier protein] => Acetoacetyl-[acp]. Acetyl-CoA + Malonyl-[acyl-carrier protein] <=> Acetoacetyl-[acp] + CoA + CO2 (R10707, EC 2.3.1.180). Catalysed by 3-oxoacyl-[acyl-carrier-protein] synthase III: fabH (CH55_172), CH55_761, CH55_762.

## Further reactions
  Hexadecanoic acid => Palmitoyl-CoA. ATP + Hexadecanoic acid + CoA <=> AMP + Palmitoyl-CoA + Diphosphate (R01280, EC 6.2.1.3). Catalysed by long-chain-fatty-acid---CoA ligase: CH55_2277, CH55_661.
  Hexadecanoyl-[acp] => 3-Oxostearoyl-[acp]. Hexadecanoyl-[acp] + Malonyl-[acyl-carrier protein] <=> 3-Oxostearoyl-[acp] + Acyl-carrier protein + CO2 (R07762, EC 2.3.1.179, 2.3.1.41). Catalysed by 3-oxoacyl-[acyl-carrier-protein] synthase I: CH55_1084, fabB; 3-oxoacyl-[acyl-carrier-protein] synthase II: CH55_1117, fabF.
  3-Oxostearoyl-[acp] => (3R)-3-Hydroxyoctadecanoyl-[acyl-carrier protein]. 3-Oxostearoyl-[acp] + NADPH + H+ <=> (3R)-3-Hydroxyoctadecanoyl-[acyl-carrier protein] + NADP+ (R07763, EC 1.1.1.100). Catalysed by 3-oxoacyl-[acyl-carrier protein] reductase: CH55_1083, fabG.
  (3R)-3-Hydroxyoctadecanoyl-[acyl-carrier protein] => (2E)-Octadecenoyl-[acp]. (3R)-3-Hydroxyoctadecanoyl-[acyl-carrier protein] <=> (2E)-Octadecenoyl-[acp] + H2O (R07764, EC 2.3.1.-, 4.2.1.-). Catalysed by 3-hydroxyacyl-[acyl-carrier-protein] dehydratase: CH55_1085, fabZ.

## Modules complete in this genome
  beta-Oxidation, acyl-CoA synthesis (M00086)
  Fatty acid biosynthesis, initiation (M00082)
  Fatty acid biosynthesis, elongation (M00083)
  beta-Oxidation (M00087)

## Related pathways
  Citrate cycle (TCA cycle)
